Exchange and demand reactions in Geobacter metallireducens
Subsystem of Geobacter metallireducens GS-15_GCF_000012925.1.seed (wupeng1998/PEAR), a genome-scale metabolic model of Geobacter metallireducens. It holds 57 reactions.

Boundary reactions, extracellular, both ways: H+; Cu2+; NH3; Ni2+; K+; Phosphate; Zn2+; Fe2+; Sulfate; Na+; Co2+; D-Glucose; Mg; H2O; fe3; O2; Mn2+; Ca2+; Cl-.

Boundary reactions, extracellular, leaves the system: Nitrite; Succinate; Pb; PPi; Salicin; Cd2+; GLUM; D-Fructose; L-Leucine; D-Mannitol; Maltose; Palmitate; Sucrose; Dulcose; Acetate; N-Acetyl-D-glucosamine; Ursin; Sorbitol; D-Mannose; Myristic acid; Hg2+; Nitrate; TRHL; HYXN; H2S2O3; ocdca; L-Lysine; tungstate; Oxalate; Formate; Methanol; CO2; Enterobactin; Fe-enterochlin.

Boundary reactions, cytosol, leaves the system: S-Adenosyl-4-methylthio-2-oxobutanoate; Biomass; glycogen(n-1); 5'-Deoxyadenosine.